Organism: Saccharomyces cerevisiae S288C
Source: YMDB

Proteins
Probable 1-acyl-sn-glycerol-3-phosphate acyltransferase (SLC1, YDL052C, P33333); Glycerol-3-phosphate O-acyltransferase 1 (GPT1, YBL011W, P32784); Glycerol-3-phosphate O-acyltransferase 2 (GPT2, YKR067W, P36148); Lysophospholipid acyltransferase (ALE1, YOR175C, Q08548); CDP-diacylglycerol--glycerol-3-phosphate 3-phosphatidyltransferase (PGS1, YCL004W, P25578); Phosphatidate cytidylyltransferase (CDS1, YBR029C, P38221); Cardiolipin synthase (CRD1, YDL142C, Q07560); Lipase 5 (TGL5, YOR081C, Q12043); Lipase 4 (TGL4, YKR089C, P36165); Phosphatidylglycerophosphatase GEP4, mitochondrial (GEP4, YHR100C, P38812); Taz1p (N1NWI7); Cld1p (N1P9W4); Mitochondrial distribution and morphology protein 35 (MDM35, YKL053C-A, O60200); Mitochondrial distribution and morphology protein 10 (MDM10, YAL010C, P18409); Maintenance of mitochondrial morphology protein 1 (MMM1, YLL006W, P41800); Mitochondrial distribution and morphology protein 34 (MDM34, YGL219C, P53083); Phosphatidate cytidylyltransferase, mitochondrial (TAM41, YGR046W, P53230); Protein UPS1, mitochondrial (UPS1, YLR193C, Q05776); Lysophosphatidic acid:oleoyl-CoA acyltransferase 1 (LOA1, YPR139C, Q06508); Mitochondrial distribution and morphology protein 12 (MDM12, YOL009C, Q92328)

Metabolites
Coenzyme A; Glycerol 3-phosphate; Pyrophosphate; LPA(16:0/0:0); Cytidine triphosphate; Palmityl-CoA; Dihydroxyacetone phosphate; Cytidine monophosphate; NADPH; NADP; hexadec-2-enoyl-CoA; palmitoyl-CoA; hydron; water; phosphate; PA(16:0/16:1(9Z)); CL(14:1(11Z)/15:1(11Z)/16:1(9Z)/27:0); 1-MLCL(0:0/16:0/16:0/16:0); 2-MLCL(16:0/16:0/16:0/0:0); CDP-DG(14:1(11Z)/15:1(11Z)); CDP-DG(16:1(9Z)/27:0); PA(14:1(11Z)/15:1(11Z)); PGP(16:0/16:0); PG(16:0/16:0); Glycerone phosphate

Reactions of these enzymes among the pathway's metabolites
1. PA(14:1(11Z)/15:1(11Z)) + Hydrogen Ion + Cytidine triphosphate => Pyrophosphate + CDP-DG(14:1(11Z)/15:1(11Z)); enzyme: Phosphatidate cytidylyltransferase (CDS1), Phosphatidate cytidylyltransferase, mitochondrial (TAM41)
2. CDP-DG(14:1(11Z)/15:1(11Z)) + Glycerol 3-phosphate => PGP(16:0/16:0) + Hydrogen Ion + Cytidine monophosphate; enzyme: CDP-diacylglycerol--glycerol-3-phosphate 3-phosphatidyltransferase (PGS1)
3. PGP(16:0/16:0) + water => phosphate + PG(16:0/16:0); enzyme: Phosphatidylglycerophosphatase GEP4, mitochondrial (GEP4)
4. PG(16:0/16:0) + CDP-DG(16:1(9Z)/27:0) => Cytidine monophosphate + Hydrogen Ion + CL(14:1(11Z)/15:1(11Z)/16:1(9Z)/27:0); enzyme: Cardiolipin synthase (CRD1)
5. CL(14:1(11Z)/15:1(11Z)/16:1(9Z)/27:0) => 1-MLCL(0:0/16:0/16:0/16:0); enzyme: Cld1p (N1P9W4)
6. 2-MLCL(16:0/16:0/16:0/0:0) => CL(14:1(11Z)/15:1(11Z)/16:1(9Z)/27:0); enzyme: Taz1p (N1NWI7)

Pathway: Cardiolipin Biosynthesis CL(14:1(11Z)/15:1(11Z)/16:1(9Z)/27:0) (PW009856)